Cardiolipin Biosynthesis CL(22:6(4Z,7Z,10Z,13Z,16Z,19Z)/14:0/14:0/18:0) (SMP0308661)

Organism: Mus musculus
Category: Metabolite Pathway / Metabolic

Description
Cardiolipin (CL) is an important component of the inner mitochondrial membrane where it constitutes about 20% of the total lipid composition. It is essential for the optimal function of numerous enzymes that are involved in mitochondrial energy metabolism (Wikipedia). Cardiolipin biosynthesis occurs mainly in the mitochondria, but there also exists an alternative synthesis route for CDP-diacylglycerol that takes place in the endoplasmic reticulum. This second route may supplement this pathway. All membrane-localized enzymes are coloured dark green in the image. First, dihydroxyacetone phosphate (or glycerone phosphate) from glycolysis is used by the cytosolic enzyme glycerol-3-phosphate dehydrogenase [NAD(+)] to synthesize sn-glycerol 3-phosphate. Second, the mitochondrial outer membrane enzyme glycerol-3-phosphate acyltransferase esterifies an acyl-group to the sn-1 position of sn-glycerol 3-phosphate to form 1-acyl-sn-glycerol 3-phosphate (lysophosphatidic acid or LPA). Third, the enzyme 1-acyl-sn-glycerol-3-phosphate acyltransferase converts LPA into phosphatidic acid (PA or 1,2-diacyl-sn-glycerol 3-phosphate) by esterifying an acyl-group to the sn-2 position of the glycerol backbone. PA is then transferred to the inner mitochondrial membrane to continue cardiolipin synthesis. Fourth, magnesium-dependent phosphatidate cytidylyltransferase catalyzes the conversion of PA into CDP-diacylglycerol. Fifth, CDP-diacylglycerol--glycerol-3-phosphate 3-phosphatidyltransferase synthesizes phosphatidylglycerophosphate (PGP). Sixth, phosphatidylglycerophosphatase and protein-tyrosine phosphatase dephosphorylates PGP to form phosphatidylglycerol (PG). Last, cardiolipin synthase catalyzes the synthesis of cardiolipin by transferring a phosphatidyl group from a second CDP-diacylglycerol to PG. It requires a divalent metal cation cofactor.

References
PMID 3027100, PMID 3755721, PMID 3015943, PMID 1721057, PMID 16682971, PMID 16141072